bin_7_metaspades (gzampieri/coco_paper): Vitamins and Cofactor Biosynthesis
Organism: an organism or community that the file does not name
3 reactions and 2 genes.
The model file names no subsystems; reactions are grouped by the subsystem or pathway that their identifiers have in BiGG, VMH, KEGG or MetaCyc, so a group may be only a fragment of its pathway.

reaction | equation | compartment | EC | gene rule | PMID
PPNCL: Phosphopantothenate-cysteine ligase | D-4'-Phosphopantothenate + CTP + L-Cysteine => N-((R)-4-Phosphopantothenoyl)-L-cysteine + CDP + H+ + Phosphate | cytosol | 6.3.2.5 | - | -
CPPPGOAN2: Oxygen Independent coproporphyrinogen-III oxidase | 2 S-Adenosyl-L-methionine + Coproporphyrinogen III + 2 Nicotinamide adenine dinucleotide phosphate - reduced + 2 Ferredoxin (oxidized form 4:2) => 2 CO2 + 2 5'-Deoxyadenosine + 2 H+ + 2 L-Methionine + 2 Nicotinamide adenine dinucleotide phosphate + Protoporphyrinogen IX + 2 Ferredoxin (reduced form 4:2) | cytosol | - | bin_7_metaspades__12_23 | -
MECDPDH4: 2C-methyl-D-erythritol 2,4 cyclodiphosphate dehydratase | 2-C-methyl-D-erythritol 2,4-cyclodiphosphate + H+ + Ferredoxin (reduced form 4:2) => 1-hydroxy-2-methyl-2-(E)-butenyl 4-diphosphate + H2O + Ferredoxin (oxidized form 4:2) | cytosol | - | bin_7_metaspades__1_299 | -

Genes: bin_7_metaspades__12_23, bin_7_metaspades__1_299